One subsystem of Path2Models BMID000000140425, a genome-scale metabolic model of Gramella forsetii (strain KT0803): 1 reaction and 5 genes.
The model assigns no subsystems; reactions are grouped by the KEGG pathway of their KEGG reaction, so a group may be only a fragment of its pathway. Arrows are two-way because the pipeline did not curate directions.

1. Chloroacetic acid halidohydrolase, EC 3.8.1.10, 3.8.1.2, 3.8.1.3, 3.8.1.9
   H(+) + glycolate + Cl(-) ⇌ chloroacetate + H2O  (intracellular)
   Genes: GFO_3460 or MetaCyc_GI79_634_MONOMER or MetaCyc_GI79_2353_MONOMER or MetaCyc_GI79_2858_MONOMER or MetaCyc_GI79_3460_MONOMER

Genes: GFO_3460, MetaCyc_GI79_634_MONOMER, MetaCyc_GI79_2353_MONOMER, MetaCyc_GI79_2858_MONOMER, MetaCyc_GI79_3460_MONOMER

Subsystem: Chlorocyclohexane and chlorobenzene degradation